Beta-alanine metabolism in Campylobacter jejuni subsp jejuni P110B
Subsystem of AGORA2 Campylobacter jejuni subsp jejuni P110B, a genome-scale metabolic model of Campylobacter jejuni subsp jejuni P110B, version 2.01. It holds 8 reactions and 10 genes.

1. 2,2-iminodipropanoate:NAD+ oxidoreductase (L-alanine-forming) (22IDPOR)
   Alanopine + Water + Nicotinamide adenine dinucleotide <=> L-alanine + proton + Nicotinamide adenine dinucleotide - reduced + Pyruvate  (cytosol)
   Genes: WP_002858469.1

2. 2,3-diaminopropanoate ammonia-lyase (23DAPAL)
   2,3-diaminopropionate + Water <=> 2 Ammonium + Pyruvate  (cytosol)
   Genes: WP_019260239.1

3. Aspartate 1-Decarboxylase (ASP1DC), EC 4.1.1.11, 4.1.1.15
   L-aspartate + proton => beta-alanine + Carbon dioxide  (cytosol)
   Genes: 885273.3.1424.peg
   Rhea 19500; KEGG R00489; MetaNetX MNXR96077

4. beta-Alanyl-CoA cmmonia-lyase (BACOAAL)
   beta-Alanyl-CoA <=> proton + Ammonium + acryloyl-CoA(4-)  (cytosol)
   Genes: WP_002858438.1 or CJJP110B_RS0102675

5. Beta-Aminopropion Aldehyde:NAD+ Oxidoreductase (BAMPPALDOX)
   beta-Aminopropion aldehyde + Water + Nicotinamide adenine dinucleotide => beta-alanine + 2 proton + Nicotinamide adenine dinucleotide - reduced  (cytosol)
   Genes: WP_002871645.1 or CJJP110B_RS0104445
   MetaNetX MNXR95891

6. Spermidine: (Acceptor) Oxidoreductase (SPMDOX)
   Water + O2 + Spermidine => trimethylenediaminium + 4-Aminobutanal + Hydrogen peroxide  (cytosol)
   Genes: WP_032597049.1
   MetaNetX MNXR104481

7. Aminobutyraldehyde Dehydrogenase (ABUTD), EC 1.2.1.-, 1.2.1.19, 1.2.1.3
   4-Aminobutanal + Water + Nicotinamide adenine dinucleotide => 4-Aminobutanoate + 2 proton + Nicotinamide adenine dinucleotide - reduced  (cytosol)
   Genes: WP_002871645.1 or (CJJP110B_RS0103150 or WP_002868665.1) or CJJP110B_RS0104445
   Rhea 19108; KEGG R02549; MetaNetX MNXR95191

8. 4-Aminobutyraldehyde:nad[c]+ oxidoreductase (ABUTR), EC 1.2.1.3
   4-Aminobutanal + Water + Nicotinamide adenine dinucleotide phosphate <=> 4-Aminobutanoate + 2 proton + Nicotinamide adenine dinucleotide phosphate - reduced  (cytosol)
   Genes: WP_002871645.1
   MetaNetX MNXR14923

Genes: WP_002858469.1, WP_019260239.1, WP_002871645.1, CJJP110B_RS0103150, WP_002868665.1, CJJP110B_RS0104445, 885273.3.1424.peg, WP_002858438.1, CJJP110B_RS0102675, WP_032597049.1